One subsystem of Model Exported from COBRA Toolbox (emilpaulitz/PCM), a genome-scale metabolic model of Arabidopsis thaliana: 11 reactions and 6 genes.

1. O-phospho-L-serine phosphohydrolase, EC 3.1.3.3
   H2O, water + O-Phosphoserine + 4.85255 prot_O82796 -> Orthophosphate + Serine  (chloroplast)
   Genes: PSP

2. 3-Phospho-D-glycerate:NAD+ 2-oxidoreductase, EC 1.1.1.95
   3-Phosphoglycerate + NAD+ + 0.125234 prot_O04130 -> NADH + H+, proton + 3-Phosphohydroxypyruvate  (chloroplast)
   Genes: PGDH

3. 3-Phospho-D-glycerate:NAD+ 2-oxidoreductase (reversible), EC 1.1.1.95
   NADH + H+, proton + 3-Phosphohydroxypyruvate + 0.00750079 prot_O04130 -> 3-Phosphoglycerate + NAD+  (chloroplast)
   Genes: PGDH

4. 3-Phospho-D-glycerate:NAD+ 2-oxidoreductase, EC 1.1.1.95
   3-Phosphoglycerate + NAD+ + 0.11707 prot_Q9LT69 -> NADH + H+, proton + 3-Phosphohydroxypyruvate  (chloroplast)
   Genes: AT3G19480

5. 3-Phospho-D-glycerate:NAD+ 2-oxidoreductase (reversible), EC 1.1.1.95
   NADH + H+, proton + 3-Phosphohydroxypyruvate + 0.00701183 prot_Q9LT69 -> 3-Phosphoglycerate + NAD+  (chloroplast)
   Genes: AT3G19480

6. 3-Phospho-D-glycerate:NAD+ 2-oxidoreductase, EC 1.1.1.95
   3-Phosphoglycerate + NAD+ + 0.119337 prot_O49485 -> NADH + H+, proton + 3-Phosphohydroxypyruvate  (chloroplast)
   Genes: EDA9

7. 3-Phospho-D-glycerate:NAD+ 2-oxidoreductase (reversible), EC 1.1.1.95
   NADH + H+, proton + 3-Phosphohydroxypyruvate + 0.00714761 prot_O49485 -> 3-Phosphoglycerate + NAD+  (chloroplast)
   Genes: EDA9

8. 3-Phosphoserine:2-oxoglutarate aminotransferase (reversible), EC 2.6.1.52
   Glutamate + 3-Phosphohydroxypyruvate + 0.893351 prot_Q9SHP0 -> alpha-Ketoglutarate, 2-Oxoglutarate + O-Phosphoserine  (chloroplast)
   Genes: AT2G17630

9. 3-Phosphoserine:2-oxoglutarate aminotransferase, EC 2.6.1.52
   alpha-Ketoglutarate, 2-Oxoglutarate + O-Phosphoserine + 0.893351 prot_Q9SHP0 -> Glutamate + 3-Phosphohydroxypyruvate  (chloroplast)
   Genes: AT2G17630

10. 3-Phosphoserine:2-oxoglutarate aminotransferase (reversible), EC 2.6.1.52
   Glutamate + 3-Phosphohydroxypyruvate + 0.90724 prot_Q96255 -> alpha-Ketoglutarate, 2-Oxoglutarate + O-Phosphoserine  (chloroplast)
   Genes: PSAT

11. 3-Phosphoserine:2-oxoglutarate aminotransferase, EC 2.6.1.52
   alpha-Ketoglutarate, 2-Oxoglutarate + O-Phosphoserine + 0.90724 prot_Q96255 -> Glutamate + 3-Phosphohydroxypyruvate  (chloroplast)
   Genes: PSAT

Genes: PSP, PGDH, AT3G19480, EDA9, AT2G17630, PSAT

Subsystem: MetaCyc:L-serine biosynthesis I